AGORA2 Streptococcus pneumoniae GA47794: Ubiquinone and other terpenoid-quinone biosynthesis
Organism: Streptococcus pneumoniae GA47794
21 reactions.

reaction | equation | compartment | EC | gene rule | PMID
oxidoreductase | 2-Octaprenyl-3-methyl-6-methoxy-1,4-benzoquinone + NADPH + O2 → H2O + NADP+ + 2-Octaprenyl-3-methyl-5-hydroxy-6-methoxy-1,4-benzoquinone | cytosol | 1.14.13.- | - | -
3-demethylubiquinone-9 3-o-methyltransferase | S-Adenosyl-L-methionine + 2-Octaprenyl-3-methyl-5-hydroxy-6-methoxy-1,4-benzoquinone ⇌ S-Adenosyl-L-homocysteine + Ubiquinone-8 | cytosol | 2.1.1.64 | - | -
S-adenosylmethione:2-demthylmenaquinone methyltransferase (menaquinone 7), reversed | S-Adenosyl-L-homocysteine + H+ + Menaquinone 7 → 2-Demethylmenaquinone 7 + S-Adenosyl-L-methionine | cytosol | 2.1.1.163 | - | -
1,4-dihydroxy-2-naphthoate polyprenyltransferase | 2-Demethylmenaquinone 7 + CO2 + NADH + Diphosphate → 1,4-Dihydroxy-2-naphthoate + all-trans-Heptaprenyl diphosphate + NAD+ | cytosol | 2.5.1.74 | - | -
1,4-dihydroxy-2-naphthoate octaprenyltransferase | 1,4-Dihydroxy-2-naphthoate + H+ + all-trans-Octaprenyl diphosphate → 2-Demethylmenaquinol 8 + CO2 + Diphosphate | cytosol | 2.5.1.74 | - | -
S-adenosylmethione:2-demthylmenaquinone methyltransferase (menaquinone 8) | 2-Demethylmenaquinone 8 + S-Adenosyl-L-methionine → S-Adenosyl-L-homocysteine + H+ + Menaquinone 8 | cytosol | - | - | -
3-Dimethylubiquinonol 3-methyltransferase | 2-Octaprenyl-3-methyl-5-hydroxy-6-methoxy-1,4-benzoquinol + S-Adenosyl-L-methionine → S-Adenosyl-L-homocysteine + H+ + Ubiquinol-8 | cytosol | 2.1.1.64 | - | -
2-octaprenyl-6-hydroxyphenol methylase | 2-Octaprenyl-6-hydroxyphenol + S-Adenosyl-L-methionine → 2-Octaprenyl-6-methoxyphenol + S-Adenosyl-L-homocysteine + H+ | cytosol | 2.1.1.222, 2.1.1.64 | - | -
2-octaprenyl-6-methoxyphenol hydroxylase | 2-Octaprenyl-6-methoxyphenol + O2 → 2-Octaprenyl-6-methoxy-1,4-benzoquinone + H2O | cytosol | 1.14.13.- | - | -
2-octaprenyl-6-methoxyphenol hydroxylase (anaerobic) | 2-Octaprenyl-6-methoxyphenol + 2 ATP + 3 H2O + NAD+ → 2-Octaprenyl-6-methoxy-1,4-benzoquinol + 2 ADP + 3 H+ + NADH + 2 phosphate | cytosol | 1.14.13.- | - | -
2-Octaprenyl-6-methoxy-benzoquinol methylase | 2-Octaprenyl-6-methoxy-1,4-benzoquinol + S-Adenosyl-L-methionine → 2-Octaprenyl-3-methyl-6-methoxy- 1,4-benzoquinol + S-Adenosyl-L-homocysteine + H+ | cytosol | 2.1.1.201 | - | -
2-Octaprenyl-3-methyl-6-methoxy-1,4-benzoquinol hydroxylase (anaerobic) | 2-Octaprenyl-3-methyl-6-methoxy- 1,4-benzoquinol + 2 ATP + 3 H2O + NAD+ → 2-Octaprenyl-3-methyl-5-hydroxy-6-methoxy-1,4-benzoquinol + 2 ADP + 3 H+ + NADH + 2 phosphate | cytosol | 1.14.13.- | - | -
Chorismate pyruvate lyase | chorismate → 4-hydroxybenzoate + Pyruvate | cytosol | 4.1.3.40 | - | -
Hydroxybenzoate octaprenyltransferase | 4-hydroxybenzoate + all-trans-Octaprenyl diphosphate → 3-Octaprenyl-4-hydroxybenzoate + Diphosphate | cytosol | 2.5.1.39 | - | -
Octaprenyl-hydroxybenzoate decarboxylase | 3-Octaprenyl-4-hydroxybenzoate + H+ → 2-Octaprenylphenol + CO2 | cytosol | 4.1.1.- | - | -
2-Octaprenylphenol hydroxylase (anaerobic) | 2-Octaprenylphenol + 2 ATP + 3 H2O + NAD+ → 2-Octaprenyl-6-hydroxyphenol + 2 ADP + 3 H+ + NADH + 2 phosphate | cytosol | - | - | -
2 succinyl 6 hydroxy 2 4 cyclohexadiene 1 carboxylate synthase | 2-Oxoglutarate + H+ + Isochorismate ⇌ 2-Succinyl-6-hydroxy-2,4-cyclohexadiene-1-carboxylate + CO2 + Pyruvate | cytosol | 4.2.99.20, 2.2.1.9 | - | -
O-succinylbenzoate-CoA synthase | 2-Succinyl-6-hydroxy-2,4-cyclohexadiene-1-carboxylate → H2O + o-Succinylbenzoate | cytosol | 4.2.1.- | - | -
o-succinylbenzoate-CoA ligase | ATP + CoA + o-Succinylbenzoate → AMP + Diphosphate + O-Succinylbenzoyl-CoA | cytosol | 6.2.1.26 | - | -
naphthoate synthase | O-Succinylbenzoyl-CoA → CoA + 1,4-Dihydroxy-2-naphthoate | cytosol | 4.1.3.36 | - | -
isochorismate synthase | chorismate ⇌ Isochorismate | cytosol | 5.4.99.6 | - | -